# Cardiolipin Biosynthesis CL(20:2(11Z,14Z)/16:0/20:3(11Z,14Z,17Z)/22:5(4Z,7Z,10Z,13Z,16Z)) (SMP0298775)

Organism: Mus musculus
Category: Metabolite Pathway / Metabolic

## Description
Cardiolipin (CL) is an important component of the inner mitochondrial membrane where it constitutes about 20% of the total lipid composition. It is essential for the optimal function of numerous enzymes that are involved in mitochondrial energy metabolism (Wikipedia). Cardiolipin biosynthesis occurs mainly in the mitochondria, but there also exists an alternative synthesis route for CDP-diacylglycerol that takes place in the endoplasmic reticulum. This second route may supplement this pathway. All membrane-localized enzymes are coloured dark green in the image. First, dihydroxyacetone phosphate (or glycerone phosphate) from glycolysis is used by the cytosolic enzyme glycerol-3-phosphate dehydrogenase [NAD(+)] to synthesize sn-glycerol 3-phosphate. Second, the mitochondrial outer membrane enzyme glycerol-3-phosphate acyltransferase esterifies an acyl-group to the sn-1 position of sn-glycerol 3-phosphate to form 1-acyl-sn-glycerol 3-phosphate (lysophosphatidic acid or LPA). Third, the enzyme 1-acyl-sn-glycerol-3-phosphate acyltransferase converts LPA into phosphatidic acid (PA or 1,2-diacyl-sn-glycerol 3-phosphate) by esterifying an acyl-group to the sn-2 position of the glycerol backbone. PA is then transferred to the inner mitochondrial membrane to continue cardiolipin synthesis. Fourth, magnesium-dependent phosphatidate cytidylyltransferase catalyzes the conversion of PA into CDP-diacylglycerol. Fifth, CDP-diacylglycerol--glycerol-3-phosphate 3-phosphatidyltransferase synthesizes phosphatidylglycerophosphate (PGP). Sixth, phosphatidylglycerophosphatase and protein-tyrosine phosphatase dephosphorylates PGP to form phosphatidylglycerol (PG). Last, cardiolipin synthase catalyzes the synthesis of cardiolipin by transferring a phosphatidyl group from a second CDP-diacylglycerol to PG. It requires a divalent metal cation cofactor.

## Reactions among these elements
1. Dihydroxyacetone phosphate + NADH => Glycerol 3-phosphate + NAD; catalyst: Glycerol-3-phosphate dehydrogenase [NAD(+)], cytoplasmic (Gpd1)
2. Eicosadienoyl-CoA + Glycerol 3-phosphate => Coenzyme A + LysoPA(20:2(11Z,14Z)/0:0); catalyst: Glycerol-3-phosphate acyltransferase (Gpam)

## Proteins
Glycerol-3-phosphate dehydrogenase [NAD(+)], cytoplasmic (Gpd1, P13707); Glycerol-3-phosphate dehydrogenase [NAD(+)], cytoplasmic (Gpd1, Q5DTS5); 1-Acyl-sn-glycerol-3-phosphate acyltransferase epsilon (Agpat5, Q9D1E8); 1-acyl-sn-glycerol-3-phosphate acyltransferase epsilon (Agpat5, Q8CGN6); Phosphatidate cytidylyltransferase 2 (Cds2, Q99L43); Phosphatidate cytidylyltransferase 2 (Cds2, Q6NSU1); CDP-diacylglycerol--glycerol-3-phosphate 3-phosphatidyltransferase, mitochondrial (Pgs1, Q8BHF7); CDP-diacylglycerol--glycerol-3-phosphate 3-phosphatidyltransferase, mitochondrial (Pgs1, Q8R4R7); Phosphatidylglycerophosphatase and protein-tyrosine phosphatase 1 (Ptpmt1, Q66GT5); Phosphatidylglycerophosphatase and protein-tyrosine phosphatase 1 (Ptpmt1, Q9D622); Glycerol-3-phosphate acyltransferase; Cardiolipin synthase

## Genes in the diagram
Gpam, Crls1

## Metabolites
Coenzyme A; Cytidine monophosphate; Cytidine triphosphate; Dihydroxyacetone phosphate; Eicosadienoyl-CoA; Glycerol 3-phosphate; Hydrogen Ion; LysoPA(20:2(11Z,14Z)/0:0); NAD; NADH; PA(20:2(11Z,14Z)/16:0); PG(16:0/16:0); Phosphate; Pyrophosphate; Water

## References
PMID 3027100, PMID 3755721, PMID 3015943, PMID 1721057, PMID 16682971, PMID 16141072